Cbuty.tcds.top4.gramPosN.cim8.manual (NoraBeier/cAAMsGEMs_of_SIHUMIx): Membrane Lipid Metabolism
Organism: an organism or community that the file does not name
6 reactions and 10 genes.
The model file names no subsystems; reactions are grouped by the subsystem or pathway that their identifiers have in BiGG, VMH, KEGG or MetaCyc, so a group may be only a fragment of its pathway.

1. Acetyl-CoA C-acyltransferase (dodecanoyl-CoA) (r), EC 2.3.1.16, 2.3.1.9
   Acetyl-CoA + Dodecanoyl-CoA (n-C12:0CoA) <-> 3-Oxotetradecanoyl-CoA + Coenzyme A  (cytosol)

2. Acetyl-CoA carboxylase, EC 6.4.1.2
   Acetyl-CoA + ATP + Bicarbonate -> ADP + H+ + Malonyl CoA + Phosphate  (cytosol)
   Genes: lcl_CP040626_1_prot_QMW90359_1_982 or (lcl_CP040626_1_prot_QMW90359_1_982 and lcl_CP040626_1_prot_QMW91928_1_2622) or (lcl_CP040626_1_prot_QMW91928_1_2622 and lcl_CP040626_1_prot_QMW91929_1_2623) or (lcl_CP040626_1_prot_QMW90361_1_984 and lcl_CP040626_1_prot_QMW90362_1_985 and lcl_CP040626_1_prot_QMW90363_1_986)

3. Acyl-CoA dehydrogenase (dodecanoyl-CoA), EC 1.3.3.6, 1.3.8.7, 1.3.8.8, 1.3.99.-, 1.3.99.3
   Dodecanoyl-CoA (n-C12:0CoA) + Flavin adenine dinucleotide oxidized <-> Trans-Dodec-2-enoyl-CoA + Flavin adenine dinucleotide reduced  (cytosol)

4. 3-hydroxyacyl-CoA dehydrogenase (acetoacetyl-CoA), EC 1.1.1.35
   (S)-3-Hydroxybutanoyl-CoA + Nicotinamide adenine dinucleotide -> Acetoacetyl-CoA + H+ + Nicotinamide adenine dinucleotide - reduced  (cytosol)
   Genes: lcl_CP040626_1_prot_QMW92428_1_3140

5. Acyl-CoA dehydrogenase (butanoyl-CoA), EC 1.3.3.6, 1.3.8.1, 1.3.8.7, 1.3.99.-, 1.3.99.3
   Butanoyl-CoA + Flavin adenine dinucleotide oxidized -> Crotonoyl-CoA + Flavin adenine dinucleotide reduced  (cytosol)

6. Acyl-CoA dehydrogenase (butanoyl-CoA)
   Crotonoyl-CoA + Flavin adenine dinucleotide reduced -> Butanoyl-CoA + Flavin adenine dinucleotide oxidized  (cytosol)
   Genes: lcl_CP040626_1_prot_QMW90764_1_1402 or lcl_CP040626_1_prot_QMW92429_1_3141 or lcl_CP040626_1_prot_QMW92430_1_3142